One subsystem of . (ModelSEED/MicrobiomeNotebooks), a genome-scale metabolic model of [Bacteroides] pectinophilus ATCC 43243: 12 reactions and 26 genes.
The model file names no subsystems; reactions are grouped by the subsystem or pathway that their identifiers have in BiGG, VMH, KEGG or MetaCyc, so a group may be only a fragment of its pathway.

1. Carbon-dioxide:ammonia ligase (ADP-forming,carbamate-phosphorylating), EC 6.3.4.16, 6.3.4.16-
   H2O + 2 ATP + CO2 + NH3 → 2 ADP + Phosphate + 3 H+ + Carbamoylphosphate  (cytosol)
   Genes: IIKDLL_03225

2. L-Alanine:NAD+ oxidoreductase (deaminating), EC 1.4.1.1
   NADH + NH3 + Pyruvate + H+ → H2O + NAD + L-Alanine  (cytosol)

3. L-aspartate:L-glutamine amido-ligase (AMP-forming), EC 6.3.5.4
   H2O + ATP + L-Aspartate + L-Glutamine → PPi + AMP + L-Glutamate + 2 H+ + L-Asparagine  (cytosol)
   Genes: IIKDLL_00405 or IIKDLL_10080 or IIKDLL_05415

4. L-glutamine:D-fructose-6-phosphate isomerase (deaminating), EC 2.6.1.16
   L-Glutamine + D-fructose-6-phosphate ⇌ L-Glutamate + D-Glucosamine phosphate  (cytosol)
   Genes: IIKDLL_09135

5. L-Glutamate:ammonia ligase (ADP-forming), EC 6.3.1.2
   ATP + NH3 + L-Glutamate → ADP + Phosphate + L-Glutamine + H+  (cytosol)
   Genes: IIKDLL_13400 or IIKDLL_10655

6. L-Glutamine amidohydrolase, EC 3.5.1.2, 3.5.1.38, 6.3.5.4
   H2O + L-Glutamine → NH3 + L-Glutamate  (cytosol)
   Genes: IIKDLL_05095 and IIKDLL_05100 and IIKDLL_06760

7. L-Glutamate:NADP+ oxidoreductase (deaminating), EC 1.4.1.3, 1.4.1.4
   H2O + NADP + L-Glutamate ⇌ NADPH + NH3 + 2-Oxoglutarate + H+  (cytosol)
   Genes: IIKDLL_03350 or IIKDLL_10530 or IIKDLL_10980 or IIKDLL_04265 or IIKDLL_04305 or IIKDLL_10535 or IIKDLL_12920

8. L-Aspartate:2-oxoglutarate aminotransferase, EC 2.6.1.1
   2-Oxoglutarate + L-Aspartate ⇌ L-Glutamate + Oxaloacetate  (cytosol)
   Genes: IIKDLL_00835 or IIKDLL_01660 or IIKDLL_01935 or IIKDLL_05780 or IIKDLL_06745 or IIKDLL_10310 or IIKDLL_05780

9. L-Glutamate:NADP+ oxidoreductase (transaminating), EC 1.4.1.13
   NADP + 2 L-Glutamate ⇌ NADPH + 2-Oxoglutarate + L-Glutamine + H+  (cytosol)
   Genes: (IIKDLL_10530 or IIKDLL_10980) and (IIKDLL_04265 or IIKDLL_04305 or IIKDLL_10535 or IIKDLL_12920)

10. L-Asparagine amidohydrolase, EC 3.5.1.1, 3.5.1.38
   H2O + L-Asparagine → NH3 + L-Aspartate  (cytosol)
   Genes: IIKDLL_03515

11. L-Citrulline:L-aspartate ligase (AMP-forming), EC 6.3.4.5
   ATP + L-Aspartate + Citrulline → PPi + AMP + 2 H+ + L-Argininosuccinate  (cytosol)
   Genes: IIKDLL_06340

12. 2-(Nomega-L-arginino)succinate arginine-lyase (fumarate-forming), EC 4.3.2.1
   L-Argininosuccinate ⇌ L-Arginine + Fumarate  (cytosol)
   Genes: IIKDLL_09735

Genes: IIKDLL_00405, IIKDLL_10080, IIKDLL_05415, IIKDLL_09735, IIKDLL_09135, IIKDLL_13400, IIKDLL_10655, IIKDLL_03225, IIKDLL_05095, IIKDLL_05100, IIKDLL_06760, IIKDLL_03350, IIKDLL_10530, IIKDLL_10980, IIKDLL_04265, IIKDLL_04305, IIKDLL_10535, IIKDLL_12920, IIKDLL_00835, IIKDLL_01660, IIKDLL_01935, IIKDLL_05780, IIKDLL_06745, IIKDLL_10310, IIKDLL_06340, IIKDLL_03515

Subsystem: Alanine, aspartate and glutamate metabolism